One subsystem of Lactobacillus rhamnosus strain P4 (Tjmoutinho/Lactobacillus), a genome-scale metabolic model of Lacticaseibacillus rhamnosus: 12 reactions and 5 genes.
The model file names no subsystems; reactions are grouped by the subsystem or pathway that their identifiers have in BiGG, VMH, KEGG or MetaCyc, so a group may be only a fragment of its pathway.

1. [Acyl-carrier-protein] acetyltransferase
   CoA + H+ + hexadecanoyl-acp ⇌ Palmitoyl-CoA + ACP  (cytosol)
   Genes: 47715_._330_._peg_._1769

2. Malonyl-CoA:[acyl-carrier-protein] S-malonyltransferase, EC 2.3.1.39, 2.3.1.85, 2.3.1.86
   H+ + Malonyl-CoA + ACP ⇌ CoA + Malonyl-acyl-carrierprotein-  (cytosol)
   Genes: 47715_._330_._peg_._1769

3. butyryl-[acyl-carrier protein]:malonyl-[acyl-carrier-protein] C-acyltransferase (decarboxylating), EC 2.3.1.179, 2.3.1.180, 2.3.1.41
   Butyryl-ACP + Malonyl-acyl-carrierprotein- → CO2 + 3-Oxohexanoyl-[acp] + ACP  (cytosol)
   Genes: 47715_._330_._peg_._1767 and 47715_._330_._peg_._1772

4. acetyl-CoA:[acyl-carrier-protein] S-acetyltransferase, EC 2.3.1.179, 2.3.1.180, 2.3.1.38
   Acetyl-CoA + ACP ⇌ CoA + Acetyl-ACP  (cytosol)
   Genes: 47715_._330_._peg_._1767 and 47715_._330_._peg_._1772

5. Acyl-[acyl-carrier-protein]:malonyl-[acyl-carrier-protein] C-acyltransferase (decarboxylating), EC 2.3.1.179, 2.3.1.180, 2.3.1.41
   Malonyl-acyl-carrierprotein- + Acetyl-ACP → CO2 + Acetoacetyl-ACP + ACP  (cytosol)
   Genes: 47715_._330_._peg_._1767 and 47715_._330_._peg_._1772

6. hexanoyl-[acyl-carrier protein]:malonyl-[acyl-carrier-protein] C-acyltransferase (decarboxylating), EC 2.3.1.179, 2.3.1.180, 2.3.1.41
   H+ + Hexanoyl-ACP + Malonyl-acyl-carrierprotein- → CO2 + 3-oxooctanoyl-acp + ACP  (cytosol)
   Genes: 47715_._330_._peg_._1767 and 47715_._330_._peg_._1772

7. Decanoyl-[acyl-carrier protein]:malonyl-[acyl-carrier-protein] C-acyltransferase (decarboxylating), EC 2.3.1.179, 2.3.1.180, 2.3.1.41
   Decanoyl-ACP + Malonyl-acyl-carrierprotein- → CO2 + 3-oxododecanoyl-acp + ACP  (cytosol)
   Genes: 47715_._330_._peg_._1767 and 47715_._330_._peg_._1772

8. dodecanoyl-[acyl-carrier-protein]:malonyl-[acyl-carrier-protein] C-acyltransferase (decarboxylating), EC 2.3.1.179, 2.3.1.180, 2.3.1.41
   Dodecanoyl-ACP + Malonyl-acyl-carrierprotein- → CO2 + 3-oxotetradecanoyl-acp + ACP  (cytosol)
   Genes: 47715_._330_._peg_._1767 and 47715_._330_._peg_._1772

9. Tetradecanoyl-[acyl-carrier protein]:malonyl-[acyl-carrier-protein] C-acyltransferase (decarboxylating), EC 2.3.1.179, 2.3.1.180, 2.3.1.41
   Myristoyl-ACP + Malonyl-acyl-carrierprotein- → CO2 + 3-oxohexadecanoyl-acp + ACP  (cytosol)
   Genes: 47715_._330_._peg_._1767 and 47715_._330_._peg_._1772

10. Octanoyl-[acyl-carrier protein]:malonyl-[acyl-carrier-protein] C-acyltransferase (decarboxylating), EC 2.3.1.179, 2.3.1.180, 2.3.1.41
   Octanoyl-ACP + Malonyl-acyl-carrierprotein- → CO2 + 3-oxodecanoyl-acp + ACP  (cytosol)
   Genes: 47715_._330_._peg_._1767 and 47715_._330_._peg_._1772

11. Palmitate:CoA ligase (AMP-forming), EC 6.2.1.3
   ATP + CoA + Palmitate → PPi + AMP + H+ + Palmitoyl-CoA  (cytosol)
   Genes: 47715_._330_._peg_._708

12. Acetyl-CoA:carbon-dioxide ligase (ADP-forming), EC 6.4.1.2
   ATP + Acetyl-CoA + H2CO3 ⇌ ADP + Phosphate + H+ + Malonyl-CoA  (cytosol)
   Genes: 47715_._330_._peg_._2217

Subsystem: Fatty acid biosynthesis